One subsystem of 2702.521 (emmamglass/bacterialvaginosis_interactions), a genome-scale metabolic model of Gardnerella vaginalis: 9 reactions and 4 genes.
The model file names no subsystems; reactions are grouped by the subsystem or pathway that their identifiers have in BiGG, VMH, KEGG or MetaCyc, so a group may be only a fragment of its pathway.
The model names genes by KEGG entries, such as ful:C4N20_06915. These are probably homologs, not this organism's own genes.

- H2O + GTP → Formamidopyrimidine nucleoside triphosphate + H+ in the cytosol. Gtp 8,9-Hydrolase (EC 3.5.4.16), encoded by ful:C4N20_06915.
- H2O + Formamidopyrimidine nucleoside triphosphate ⇌ Formate + 2,5-Diaminopyrimidine nucleoside triphosphate + H+ in the cytosol. Formamidopyrimidine Nucleoside Triphosphate Amidohydrolase (EC 3.5.4.16), encoded by ful:C4N20_06915.
- 2,5-Diaminopyrimidine nucleoside triphosphate ⇌ 2,5-Diamino-6-(5'-triphosphoryl-3',4'-trihydroxy-2'-oxopentyl)- amino-4-oxopyrimidine in the cytosol. 2,5-Diaminopyrimidine Nucleoside Triphosphate Mutase (EC 3.5.4.16), encoded by ful:C4N20_06915.
- 2,5-Diamino-6-(5'-triphosphoryl-3',4'-trihydroxy-2'-oxopentyl)- amino-4-oxopyrimidine → 7,8-Dihydroneopterin 3'-triphosphate + H2O in the cytosol. 2-Amino-4-Hydroxy-6-(Erythro-1,2,3-Trihydroxypropyl) Dihydropteridine Triphosphate Hydrolase (EC 3.5.4.16), encoded by ful:C4N20_06915.
- Dihydroneopterin ⇌ Glycolaldehyde + 6-hydroxymethyl dihydropterin in the cytosol. Dihydroneopterin Aldolase (EC 4.1.2.25), encoded by gvg:HMPREF0421_20443.
- 6-hydroxymethyl dihydropterin + ATP ⇌ 2-Amino-4-hydroxy-6-hydroxymethyl-7-8-dihydropteridinediphosphate + AMP + 2 H+ in the cytosol. 2-amino-4-hydroxy-6-hydroxymethyldihydropteridine diphosphokinase (EC 2.7.6.3), encoded by gvg:HMPREF0421_20443.
- L-Glutamine + Chorismate ⇌ ADC + L-Glutamate in the cytosol. Aminodeoxychorismate Synthase (EC 2.6.1.85), encoded by rha:RHA1_ro06665.
- Dihydropteroate + ATP + L-Glutamate → ADP + Phosphate + H+ + Dihydrofolate in the cytosol. 7,8-dihydrofolate synthetase (EC 6.3.2.12, 6.3.2.17), encoded by gvg:HMPREF0421_21186.
- ADC → ABEE + Pyruvate + H+ in the cytosol. Aminodeoxychorismate Lyase (EC 4.1.3.38), no gene assigned.

Subsystem: Folate biosynthesis